# Lysine biosynthesis - Serratia sp. FGI94
KEGG pathway smaf00300
Organism: Serratia sp. FGI94 (Prokaryotes > Bacteria > Enterobacteria > Serratia)
The steps and any description are KEGG's general ones. This genome's genes are matched to them by orthology.
Class: Metabolism > Amino acid metabolism

[Lysine biosynthesis, succinyl-DAP pathway, aspartate => lysine (module M00016, complete in this genome)]
1) L-Aspartate => 4-Phospho-L-aspartate. ATP + L-Aspartate <=> ADP + 4-Phospho-L-aspartate (R00480, EC 2.7.2.4). Catalysed by aspartate kinase: D781_4208; bifunctional aspartokinase / homoserine dehydrogenase 1: D781_0633; bifunctional aspartokinase / homoserine dehydrogenase 2: D781_4453.
2) 4-Phospho-L-aspartate => L-Aspartate 4-semialdehyde. L-Aspartate 4-semialdehyde + Orthophosphate + NADP+ <=> 4-Phospho-L-aspartate + NADPH + H+ (R02291, EC 1.2.1.11). Catalysed by aspartate-semialdehyde dehydrogenase: D781_4361.
3) L-Aspartate 4-semialdehyde => (2S,4S)-4-Hydroxy-2,3,4,5-tetrahydrodipicolinate. L-Aspartate 4-semialdehyde + Pyruvate <=> (2S,4S)-4-Hydroxy-2,3,4,5-tetrahydrodipicolinate + H2O (R10147, EC 4.3.3.7). Catalysed by 4-hydroxy-tetrahydrodipicolinate synthase: D781_0451, D781_1278, D781_2042, D781_2085, D781_3283.
4) (2S,4S)-4-Hydroxy-2,3,4,5-tetrahydrodipicolinate => 2,3,4,5-Tetrahydrodipicolinate. 2,3,4,5-Tetrahydrodipicolinate + NAD+ + H2O <=> (2S,4S)-4-Hydroxy-2,3,4,5-tetrahydrodipicolinate + NADH + H+ (R04198, EC 1.17.1.8). Catalysed by 4-hydroxy-tetrahydrodipicolinate reductase: D781_0655. Alternatively: 2,3,4,5-Tetrahydrodipicolinate + NADP+ + H2O <=> (2S,4S)-4-Hydroxy-2,3,4,5-tetrahydrodipicolinate + NADPH + H+ (R04199, EC 1.17.1.8). Catalysed by 4-hydroxy-tetrahydrodipicolinate reductase: D781_0655.
5) 2,3,4,5-Tetrahydrodipicolinate => N-Succinyl-2-L-amino-6-oxoheptanedioate. Succinyl-CoA + 2,3,4,5-Tetrahydrodipicolinate + H2O <=> CoA + N-Succinyl-2-L-amino-6-oxoheptanedioate (R04365, EC 2.3.1.117). Catalysed by 2,3,4,5-tetrahydropyridine-2,6-dicarboxylate N-succinyltransferase: D781_3532.
6) N-Succinyl-2-L-amino-6-oxoheptanedioate <=> N-Succinyl-LL-2,6-diaminoheptanedioate. N-Succinyl-LL-2,6-diaminoheptanedioate + 2-Oxoglutarate <=> N-Succinyl-2-L-amino-6-oxoheptanedioate + L-Glutamate (R04475, EC 2.6.1.17). Catalysed by acetylornithine/N-succinyldiaminopimelate aminotransferase: D781_4301.
7) N-Succinyl-LL-2,6-diaminoheptanedioate => LL-2,6-Diaminoheptanedioate. N-Succinyl-LL-2,6-diaminoheptanedioate + H2O <=> Succinate + LL-2,6-Diaminoheptanedioate (R02734, EC 3.5.1.18). Catalysed by succinyl-diaminopimelate desuccinylase: D781_3276.
8) LL-2,6-Diaminoheptanedioate <=> meso-2,6-Diaminoheptanedioate (R02735, EC 5.1.1.7). Catalysed by diaminopimelate epimerase: D781_0156.
9) meso-2,6-Diaminoheptanedioate => L-Lysine. meso-2,6-Diaminoheptanedioate <=> L-Lysine + CO2 (R00451, EC 4.1.1.20). Catalysed by diaminopimelate decarboxylase: D781_3583.

[Further reactions]
* meso-2,6-Diaminoheptanedioate => UDP-N-acetylmuramoyl-L-alanyl-gamma-D-glutamyl-meso-2,6-diaminopimelate. ATP + UDP-N-acetylmuramoyl-L-alanyl-D-glutamate + meso-2,6-Diaminoheptanedioate <=> ADP + Orthophosphate + UDP-N-acetylmuramoyl-L-alanyl-gamma-D-glutamyl-meso-2,6-diaminopimelate (R02788, EC 6.3.2.13). Catalysed by UDP-N-acetylmuramoyl-L-alanyl-D-glutamate--2,6-diaminopimelate ligase: D781_0710.
* UDP-N-acetylmuramoyl-L-alanyl-gamma-D-glutamyl-meso-2,6-diaminopimelate => UDP-N-acetylmuramoyl-L-alanyl-D-glutamyl-6-carboxy-L-lysyl-D-alanyl-D-alanine. ATP + UDP-N-acetylmuramoyl-L-alanyl-gamma-D-glutamyl-meso-2,6-diaminopimelate + D-Alanyl-D-alanine <=> ADP + Orthophosphate + UDP-N-acetylmuramoyl-L-alanyl-D-glutamyl-6-carboxy-L-lysyl-D-alanyl-D-alanine (R04617, EC 6.3.2.10). Catalysed by UDP-N-acetylmuramoyl-tripeptide--D-alanyl-D-alanine ligase: D781_0711.
* L-Homoserine <=> L-Aspartate 4-semialdehyde. L-Homoserine + NAD+ <=> L-Aspartate 4-semialdehyde + NADH + H+ (R01773, EC 1.1.1.3). Catalysed by bifunctional aspartokinase / homoserine dehydrogenase 1: D781_0633; bifunctional aspartokinase / homoserine dehydrogenase 2: D781_4453.
* L-Homoserine <=> L-Aspartate 4-semialdehyde. L-Homoserine + NADP+ <=> L-Aspartate 4-semialdehyde + NADPH + H+ (R01775, EC 1.1.1.3). Catalysed by bifunctional aspartokinase / homoserine dehydrogenase 1: D781_0633; bifunctional aspartokinase / homoserine dehydrogenase 2: D781_4453.

[Modules complete in this genome]
* Lysine biosynthesis, succinyl-DAP pathway, aspartate => lysine (M00016)
